Path2Models BMID000000140643: Carotenoid biosynthesis
Organism: Terriglobus saanensis (strain ATCC BAA-1853 / DSM 23119 / SP1PR4)
7 reactions and 6 genes.
The model assigns no subsystems; reactions are grouped by the KEGG pathway of their KEGG reaction, so a group may be only a fragment of its pathway. Arrows are two-way because the pipeline did not curate directions.

- 2 Geranylgeranyl diphosphate <=> diphosphate(3-) + (1R,2R,3R)-prephytoene diphosphate in the intracellular. Geranylgeranyl-diphosphate:geranylgeranyl-diphosphate geranylgeranyltransferase (EC 2.5.1.32, 2.5.1.99), encoded by AciPR4_1856 or MetaCyc_GHYY_1874_MONOMER or MetaCyc_GHYY_1875_MONOMER. KEGG R02065.
- diphosphate(3-) + 15-cis-phytoene <=> (1R,2R,3R)-prephytoene diphosphate in the intracellular. prephytoene diphosphate:geranylgeranyl-diphosphate geranylgeranyltransferase (EC 2.5.1.32), encoded by AciPR4_1856 or MetaCyc_GHYY_1874_MONOMER or MetaCyc_GHYY_1875_MONOMER. KEGG R04218.
- diphosphate(3-) + all-trans-phytoene <=> (1R,2R,3R)-prephytoene diphosphate in the intracellular. prephytoene diphosphate:geranylgeranyl-diphosphate geranylgeranyltransferase (EC 2.5.1.32, 2.5.1.99), encoded by AciPR4_1856. KEGG R07270.
- 15-cis-phytoene + an oxidized electron acceptor <=> all-trans-phytofluene + AH2 in the intracellular. 15-cis-phytoene:acceptor oxidoreductase (EC 1.3.99.-, 1.3.99.28, 1.3.99.29, 1.3.99.30, 1.3.99.31), encoded by AciPR4_3646 or MetaCyc_GHYY_3697_MONOMER or MetaCyc_GHYY_3698_MONOMER. KEGG R09692.
- all-trans-zeta-carotene + AH2 <=> all-trans-phytofluene + an oxidized electron acceptor in the intracellular. 15-cis-phytoene:acceptor oxidoreductase (EC 1.3.5.5, 1.3.99.-, 1.3.99.28, 1.3.99.29, 1.3.99.30, 1.3.99.31), encoded by AciPR4_3646. KEGG R04787.
- 2 H2O + lycopene + an oxidized electron acceptor <=> AH2 + dioxygen + neurosporene in the intracellular. Neurosporene, hydrogen-donor:oxygen oxidoreductase (EC 1.3.5.6, 1.3.99.26, 1.3.99.30, 1.3.99.31), encoded by AciPR4_3646. KEGG R04800.
- 2 H2O + an oxidized electron acceptor + neurosporene <=> all-trans-zeta-carotene + AH2 + dioxygen in the intracellular. zeta-Carotene, hydrogen-donor:oxygen oxidoreductase (EC 1.3.5.6, 1.3.99.26, 1.3.99.28, 1.3.99.30, 1.3.99.31), encoded by AciPR4_3646. KEGG R04798.